Lactobacillus taiwanensis strain 107v (Tjmoutinho/Lactobacillus): Pentose and glucuronate interconversions
Organism: Lactobacillus taiwanensis
7 reactions and 7 genes.
The model file names no subsystems; reactions are grouped by the subsystem or pathway that their identifiers have in BiGG, VMH, KEGG or MetaCyc, so a group may be only a fragment of its pathway.

reaction | equation | compartment | EC | gene rule | PMID
D-xylose aldose-ketose-isomerase | Xylose <-> D-Lyxulose | cytosol | 5.3.1.5 | 508451_._20_._peg_._1179 | -
UTP:alpha-D-glucose-1-phosphate uridylyltransferase | UTP + Glucose-1-phosphate <-> PPi + UDP-glucose | cytosol | 2.7.7.9 | 508451_._20_._peg_._1686 | -
rxn05122 | H2O + Digalacturonate <-> 2 D-Galacturonate | cytosol | 3.2.1.67 | 508451_._20_._peg_._758 | -
L-ribulose-5-phosphate 3-epimerase | L-ribulose-5-phosphate <-> L-Xylulose 5-phosphate | cytosol | 5.-.-.-, 5.1.3.1, 5.1.3.22 | 508451_._20_._peg_._1449 | -
L-Arabitol:NADP+ 1-oxidoreductase | NADP + L-Lyxitol <-> NADPH + H+ + L-Arabinose | cytosol | 1.1.1.21 | 508451_._20_._peg_._2141 | -
L-Arabinose aldose-ketose-isomerase | L-Arabinose <-> L-Ribulose | cytosol | 5.3.1.4 | 508451_._20_._peg_._1173 | -
L-xylulose 1-phosphate glycolaldehyde-lyase (glycerone-phosphate-forming) | L-Xylulose 1-phosphate <-> Glycerone-phosphate + Glycolaldehyde | cytosol | 4.1.2.19 | 508451_._20_._peg_._1252 | -

Genes: 508451_._20_._peg_._1173, 508451_._20_._peg_._1179, 508451_._20_._peg_._1686, 508451_._20_._peg_._758, 508451_._20_._peg_._1449, 508451_._20_._peg_._2141, 508451_._20_._peg_._1252